Synthesis and degradation of ketone bodies in Metallosphaera cuprina (strain Ar-4)
Subsystem of Path2Models BMID000000141312, a genome-scale metabolic model of Metallosphaera cuprina (strain Ar-4). It holds 2 reactions and 6 genes.
The model assigns no subsystems; reactions are grouped by the KEGG pathway of their KEGG reaction, so a group may be only a fragment of its pathway. Arrows are two-way because the pipeline did not curate directions.

1. acetyl-CoA:acetoacetyl-CoA C-acetyltransferase (thioester-hydrolysing, carboxymethyl-forming) (MNXR2982_i), EC 2.3.3.10, 4.1.3.5
   H(+) + CoA + (3S)-3-hydroxy-3-methylglutaryl-CoA(5-) <=> acetoacetyl-CoA(4-) + H2O + acetyl-CoA(4-)  (intracellular)
   Genes: MCUP_RS02985 [Mcup_0583]

2. Acetyl-CoA:acetyl-CoA C-acetyltransferase (MNXR341_i), EC 2.3.1.16, 2.3.1.9
   CoA + acetoacetyl-CoA(4-) <=> 2 acetyl-CoA(4-)  (intracellular)
   Genes: MCUP_RS06745 [Mcup_1437] or MCUP_RS07930 [Mcup_1683] or MCUP_RS07970 [Mcup_1691] or MCUP_RS08485 [Mcup_1798] or MCUP_RS08490 [Mcup_1799]

Genes: MCUP_RS06745, MCUP_RS07930, MCUP_RS07970, MCUP_RS08485, MCUP_RS08490, MCUP_RS02985